4 hydroxyphenylacetate catabolism in Tessaracoccus massiliensis SIT6
Subsystem of EMBL GEMs Tessaracoccus massiliensis SIT6, a genome-scale metabolic model of Tessaracoccus massiliensis SIT6. It holds 7 reactions and 4 genes.
The model file names no subsystems; reactions are grouped by the subsystem or pathway that their identifiers have in BiGG, VMH, KEGG or MetaCyc, so a group may be only a fragment of its pathway.

- Flavin adenine dinucleotide reduced + O2 + 4-Hydroxyphenylacetate => Flavin adenine dinucleotide oxidized + H2O + 3-4-Dihydroxyphenylacetate in the cytosol. 4 hydroxyphenylacetate 3 monooxygenase FADH2 (EC 1.14.14.9), encoded by WP_040281570.1.
- O2 + 3-4-Dihydroxyphenylacetate => H+ + 2-Hydroxy-5-carboxymethylmuconate-Semialdehyde in the cytosol. 3 4 dihydroxyphenylacetate 2 3 dioxygenase (EC 1.13.11.15), no gene assigned.
- 5-Carboxymethyl-2-hydroxymuconate => 5-Carboxy-2-oxohept-3-enedioate in the cytosol. 5 carboxymethyl 2 hydroxymuconate delta isomerase (EC 5.3.3.10), no gene assigned.
- H+ + 5-Carboxy-2-oxohept-3-enedioate => CO2 + 2-Hydroxyhepta-2-4-dienedioate in the cytosol. 5 carboxy 2 oxohept 3 enedioate decarboxylation, encoded by WP_040284486.1.
- H2O + 2-Hydroxyhepta-2-4-dienedioate => 4-Hydroxy-2-ketopimelate in the cytosol. 2hh24dd hydratase, no gene assigned.
- 4-Hydroxy-2-ketopimelate => Pyruvate + Succinic semialdehyde in the cytosol. 4h2kpi Lyase (EC 4.1.2.52), encoded by WP_040282917.1.
- H+ + Nicotinamide adenine dinucleotide - reduced + O2 + 4-Hydroxyphenylacetate => H2O + Nicotinamide adenine dinucleotide + 3-4-Dihydroxyphenylacetate in the cytosol. 4 hydroxyphenylacetate 3 monooxygenase nadh (EC 1.14.14.9), encoded by WP_040281570.1 or WP_040281574.1.